# Nucleotide metabolism - Pseudomonas taetrolens
KEGG pathway ptae01232
Organism: Pseudomonas taetrolens (Prokaryotes > Bacteria > other Gammaproteobacteria > Pseudomonas)
Genes are placed on KEGG's reference pathway by orthology. The organism may not use every step.
Class: Pathway map

[Deoxyribonucleotide biosynthesis, ADP/GDP/CDP/UDP => dATP/dGTP/dCTP/dUTP (module M00053, complete in this genome)]
1. ADP => dADP. dADP + Thioredoxin disulfide + H2O <=> Thioredoxin + ADP (R02017, EC 1.17.4.1). Catalysed by ribonucleoside-diphosphate reductase alpha chain: nrdA (NCTC10697_03259); ribonucleoside-diphosphate reductase beta chain: nrdB_1 (NCTC10697_02743), nrdB_2 (NCTC10697_03332).
2. dADP <=> dATP. ATP + dADP <=> ADP + dATP (R01137, EC 2.7.4.6). Catalysed by nucleoside-diphosphate kinase: ndk (NCTC10697_00922).
3. New starting compound: GDP => dGDP. dGDP + Thioredoxin disulfide + H2O <=> GDP + Thioredoxin (R02019, EC 1.17.4.1). Catalysed by ribonucleoside-diphosphate reductase alpha chain: nrdA; ribonucleoside-diphosphate reductase beta chain: nrdB_1, nrdB_2.
4. dGDP <=> dGTP. ATP + dGDP <=> ADP + dGTP (R01857, EC 2.7.4.6). Catalysed by nucleoside-diphosphate kinase: ndk.
5. New starting compound: CDP => dCDP. dCDP + Thioredoxin disulfide + H2O <=> Thioredoxin + CDP (R02024, EC 1.17.4.1). Catalysed by ribonucleoside-diphosphate reductase alpha chain: nrdA; ribonucleoside-diphosphate reductase beta chain: nrdB_1, nrdB_2.
6. dCDP <=> dCTP. ATP + dCDP <=> ADP + dCTP (R02326, EC 2.7.4.6). Catalysed by nucleoside-diphosphate kinase: ndk.
7. New starting compound: UDP <=> dUDP. dUDP + Thioredoxin disulfide + H2O <=> Thioredoxin + UDP (R02018, EC 1.17.4.1). Catalysed by ribonucleoside-diphosphate reductase alpha chain: nrdA; ribonucleoside-diphosphate reductase beta chain: nrdB_1, nrdB_2.
8. dUDP <=> dUTP. ATP + dUDP <=> ADP + dUTP (R02331, EC 2.7.4.6). Catalysed by nucleoside-diphosphate kinase: ndk.

[Pyrimidine deoxyribonucleotide biosynthesis, UDP => dTTP (module M00938, complete in this genome)]
1. UDP <=> dUDP. Reaction R02018 (nrdA, nrdB_1, nrdB_2), as in step 7 of module M00053.
2. dUDP <=> dUTP. Reaction R02331 (ndk), as in step 8 of module M00053.
3. dUTP => dUMP. dUTP + H2O <=> dUMP + Diphosphate (R02100, EC 3.6.1.23). Catalysed by dUTP diphosphatase: dut (NCTC10697_00095).
4. dUMP => dTMP. dUMP + 5,10-Methylenetetrahydrofolate <=> Dihydrofolate + dTMP (R02101, EC 2.1.1.45). Catalysed by thymidylate synthase: thyA (NCTC10697_00245).
5. dTMP => dTDP. ATP + dTMP <=> ADP + dTDP (R02094, EC 2.7.4.9). Catalysed by dTMP kinase: tmk (NCTC10697_01244).
6. dTDP <=> dTTP. ATP + dTDP <=> ADP + dTTP (R02093, EC 2.7.4.6). Catalysed by nucleoside-diphosphate kinase: ndk.

[Guanine ribonucleotide biosynthesis, IMP => GDP,GTP (module M00050, complete in this genome)]
1. IMP => Xanthosine 5'-phosphate. IMP + NAD+ + H2O <=> Xanthosine 5'-phosphate + NADH + H+ (R01130, EC 1.1.1.205). Catalysed by IMP dehydrogenase: guaB_1 (NCTC10697_00938).
2. Xanthosine 5'-phosphate => GMP. ATP + Xanthosine 5'-phosphate + Ammonia <=> AMP + Diphosphate + GMP (R01230, EC 6.3.5.2). Catalysed by GMP synthase (glutamine-hydrolysing): guaA_1 (NCTC10697_00939). Alternatively: ATP + Xanthosine 5'-phosphate + L-Glutamine + H2O <=> AMP + Diphosphate + GMP + L-Glutamate (R01231, EC 6.3.5.2). Catalysed by GMP synthase (glutamine-hydrolysing): guaA_1.
3. GMP <=> GDP. ATP + GMP <=> ADP + GDP (R00332, EC 2.7.4.8). Catalysed by guanylate kinase: gmk (NCTC10697_00103).
4. GDP <=> GTP. ATP + GDP <=> ADP + GTP (R00330, EC 2.7.4.6). Catalysed by nucleoside-diphosphate kinase: ndk.

[Pyrimidine ribonucleotide biosynthesis, UMP => UDP/UTP,CDP/CTP (module M00052, complete in this genome)]
1. UMP <=> UDP. ATP + UMP <=> ADP + UDP (R00158, EC 2.7.4.22). Catalysed by uridylate kinase: pyrH (NCTC10697_03455).
2. UDP <=> UTP. ATP + UDP <=> ADP + UTP (R00156, EC 2.7.4.6). Catalysed by nucleoside-diphosphate kinase: ndk.
3. UTP => CTP. ATP + UTP + Ammonia <=> ADP + Orthophosphate + CTP (R00571, EC 6.3.4.2). Catalysed by CTP synthase: pyrG (NCTC10697_03439). Alternatively: ATP + UTP + L-Glutamine + H2O <=> ADP + Orthophosphate + CTP + L-Glutamate (R00573, EC 6.3.4.2). Catalysed by CTP synthase: pyrG.
4. CTP <=> CDP. ATP + CDP <=> ADP + CTP (R00570, EC 2.7.4.6). Catalysed by nucleoside-diphosphate kinase: ndk.

[Adenine ribonucleotide degradation, AMP => Urate (module M00958, complete in this genome)]
1. AMP => IMP. Reaction R00181. No gene is listed for this step.
2. IMP => Inosine. IMP + H2O <=> Inosine + Orthophosphate (R01126, EC 3.1.3.5, 3.1.3.-). Catalysed by 5'-nucleotidase: NCTC10697_01435; 5'/3'-nucleotidase: surE (NCTC10697_03430); GMP/IMP 5'-nucleotidase: NCTC10697_04320.
3. From the substrate of step 1: AMP => Adenosine. AMP + H2O <=> Adenosine + Orthophosphate (R00183, EC 3.1.3.5). Catalysed by 5'-nucleotidase: NCTC10697_01435; 5'/3'-nucleotidase: surE.
4. Adenosine => Inosine. Adenosine + H2O <=> Inosine + Ammonia (R01560, EC 3.5.4.4). Catalysed by purine-nucleoside/S-methyl-5'-thioadenosine phosphorylase / adenosine deaminase: yfiH (NCTC10697_00765).
5. Inosine <=> Hypoxanthine. Inosine + Orthophosphate <=> Hypoxanthine + alpha-D-Ribose 1-phosphate (R01863, EC 2.4.2.1). Catalysed by purine-nucleoside/S-methyl-5'-thioadenosine phosphorylase / adenosine deaminase: yfiH; purine/pyrimidine-nucleoside phosphorylase: NCTC10697_01630.
6. Hypoxanthine => Xanthine. Hypoxanthine + NAD+ + H2O <=> Xanthine + NADH + H+ (R01768, EC 1.17.1.4). Catalysed by xanthine dehydrogenase small subunit: hcrC_2 (NCTC10697_01593); xanthine dehydrogenase large subunit: hcrA (NCTC10697_01592).
7. Xanthine => Urate. Xanthine + NAD+ + H2O <=> Urate + NADH + H+ (R02103, EC 1.17.1.4). Catalysed by xanthine dehydrogenase small subunit: hcrC_2; xanthine dehydrogenase large subunit: hcrA.

[Adenine ribonucleotide biosynthesis, IMP => ADP,ATP (module M00049, complete in this genome)]
1. IMP => N6-(1,2-Dicarboxyethyl)-AMP. GTP + IMP + L-Aspartate <=> GDP + Orthophosphate + N6-(1,2-Dicarboxyethyl)-AMP (R01135, EC 6.3.4.4). Catalysed by adenylosuccinate synthase: purA (NCTC10697_04067).
2. N6-(1,2-Dicarboxyethyl)-AMP => AMP. N6-(1,2-Dicarboxyethyl)-AMP <=> Fumarate + AMP (R01083, EC 4.3.2.2). Catalysed by adenylosuccinate lyase: purB (NCTC10697_01520).
3. AMP <=> ADP. ATP + AMP <=> 2 ADP (R00127, EC 2.7.4.3). Catalysed by adenylate kinase: adk (NCTC10697_03483).
4. ADP <=> ATP. ATP + NDP <=> ADP + Nucleoside triphosphate (R00331, EC 2.7.4.6). Catalysed by nucleoside-diphosphate kinase: ndk.

[Guanine ribonucleotide degradation, GMP => Urate (module M00959, complete in this genome)]
1. GMP => Guanosine. GMP + H2O <=> Guanosine + Orthophosphate (R01227, EC 3.1.3.5, 3.1.3.-). Catalysed by 5'-nucleotidase: NCTC10697_01435; 5'/3'-nucleotidase: surE; GMP/IMP 5'-nucleotidase: NCTC10697_04320.
2. Guanosine <=> Guanine. Guanosine + Orthophosphate <=> Guanine + alpha-D-Ribose 1-phosphate (R02147, EC 2.4.2.1). Catalysed by purine-nucleoside/S-methyl-5'-thioadenosine phosphorylase / adenosine deaminase: yfiH; purine/pyrimidine-nucleoside phosphorylase: NCTC10697_01630.
3. Guanine => Xanthine. Guanine + H2O <=> Xanthine + Ammonia (R01676, EC 3.5.4.3). Catalysed by guanine deaminase: guaD (NCTC10697_01590), guaD1 (NCTC10697_02709).
4. Xanthine => Urate. Reaction R02103 (hcrC_2, hcrA), as in step 7 of module M00958.

[Further reactions]
AMP => Adenine. AMP + H2O <=> Adenine + D-Ribose 5-phosphate (R00182, EC 3.2.2.4). Catalysed by AMP nucleosidase: amn (NCTC10697_00647); pyrimidine/purine-5'-nucleotide nucleosidase: ygdH (NCTC10697_01758).
Adenine <=> AMP. AMP + Diphosphate <=> Adenine + 5-Phospho-alpha-D-ribose 1-diphosphate (R00190, EC 2.4.2.7). Catalysed by adenine phosphoribosyltransferase: apt (NCTC10697_01603).
Adenine => Hypoxanthine. Adenine + H2O <=> Hypoxanthine + Ammonia (R01244, EC 3.5.4.2). Catalysed by adenine deaminase: NCTC10697_03933.
Hypoxanthine => IMP. IMP + Diphosphate <=> Hypoxanthine + 5-Phospho-alpha-D-ribose 1-diphosphate (R01132, EC 2.4.2.8). Catalysed by hypoxanthine phosphoribosyltransferase: hpt (NCTC10697_03664).
dGTP => Deoxyguanosine. dGTP + H2O <=> Deoxyguanosine + Triphosphate (R01856, EC 3.1.5.1). Catalysed by dGTPase: dgt (NCTC10697_01312).
dGMP => Deoxyguanosine. dGMP + H2O <=> Deoxyguanosine + Orthophosphate (R01968, EC 3.1.3.5). Catalysed by 5'-nucleotidase: NCTC10697_01435; 5'/3'-nucleotidase: surE.
Guanine => GMP. GMP + Diphosphate <=> Guanine + 5-Phospho-alpha-D-ribose 1-diphosphate (R01229, EC 2.4.2.22, 2.4.2.8). Catalysed by hypoxanthine phosphoribosyltransferase: hpt; xanthine phosphoribosyltransferase: xpt (NCTC10697_00074).
dGMP <=> dGDP. ATP + dGMP <=> ADP + dGDP (R02090, EC 2.7.4.8). Catalysed by guanylate kinase: gmk.
CMP => Cytosine. CMP + H2O <=> Cytosine + D-Ribose 5-phosphate (R00510, EC 3.2.2.10). Catalysed by pyrimidine/purine-5'-nucleotide nucleosidase: ygdH.
Cytosine => Uracil. Cytosine + H2O <=> Uracil + Ammonia (R00974, EC 3.5.4.1). Catalysed by cytosine/creatinine deaminase: codA (NCTC10697_03262).
Uracil => UMP. UMP + Diphosphate <=> Uracil + 5-Phospho-alpha-D-ribose 1-diphosphate (R00966, EC 2.4.2.9). Catalysed by uracil phosphoribosyltransferase: upp (NCTC10697_03665); pyrimidine operon attenuation protein / uracil phosphoribosyltransferase: pyrR (NCTC10697_00303).
UMP => Uridine. UMP + H2O <=> Uridine + Orthophosphate (R00963, EC 3.1.3.5). Catalysed by 5'-nucleotidase: NCTC10697_01435; 5'/3'-nucleotidase: surE.
UMP => Uracil. UMP + H2O <=> Uracil + D-Ribose 5-phosphate (R12955, EC 3.2.2.10). Catalysed by pyrimidine/purine-5'-nucleotide nucleosidase: ygdH.
Uridine <=> Uracil. Uridine + Orthophosphate <=> Uracil + alpha-D-Ribose 1-phosphate (R01876, EC 2.4.2.2). Catalysed by purine/pyrimidine-nucleoside phosphorylase: NCTC10697_01630.
CMP => Cytidine. CMP + H2O <=> Cytidine + Orthophosphate (R00511, EC 3.1.3.5). Catalysed by 5'-nucleotidase: NCTC10697_01435; 5'/3'-nucleotidase: surE.
CMP <=> CDP. ATP + CMP <=> ADP + CDP (R00512, EC 2.7.4.25). Catalysed by CMP/dCMP kinase: cmk (NCTC10697_01566).
Cytidine <=> Cytosine. Cytidine + Orthophosphate <=> Cytosine + alpha-D-Ribose 1-phosphate (R02296, EC 2.4.2.2). Catalysed by purine/pyrimidine-nucleoside phosphorylase: NCTC10697_01630.
dUMP => dUDP. ATP + dUMP <=> ADP + dUDP (R02098, EC 2.7.4.9). Catalysed by dTMP kinase: tmk.
dUMP => Deoxyuridine. dUMP + H2O <=> Deoxyuridine + Orthophosphate (R02102, EC 3.1.3.5). Catalysed by 5'-nucleotidase: NCTC10697_01435; 5'/3'-nucleotidase: surE.
dCMP => Deoxycytidine. dCMP + H2O <=> Deoxycytidine + Orthophosphate (R01664, EC 3.1.3.5). Catalysed by 5'-nucleotidase: NCTC10697_01435; 5'/3'-nucleotidase: surE.
dCMP <=> dCDP. ATP + dCMP <=> ADP + dCDP (R01665, EC 2.7.4.25). Catalysed by CMP/dCMP kinase: cmk.
dCTP => dUTP. dCTP + H2O <=> dUTP + Ammonia (R02325, EC 3.5.4.13). Catalysed by dCTP deaminase: dcd (NCTC10697_00999).
dTMP => Thymidine. dTMP + H2O <=> Thymidine + Orthophosphate (R01569, EC 3.1.3.5). Catalysed by 5'-nucleotidase: NCTC10697_01435; 5'/3'-nucleotidase: surE.
dTMP => Thymine. dTMP + H2O <=> Thymine + 2-Deoxy-D-ribose 1-phosphate (R12956, EC 3.2.2.10). Catalysed by pyrimidine/purine-5'-nucleotide nucleosidase: ygdH.
Thymidine <=> Thymine. Thymidine + Orthophosphate <=> Thymine + 2-Deoxy-D-ribose 1-phosphate (R01570, EC 2.4.2.2). Catalysed by purine/pyrimidine-nucleoside phosphorylase: NCTC10697_01630.
dTTP => dTMP. dTTP + H2O <=> dTMP + Diphosphate (R11323, EC 3.6.1.9, 3.6.1.-). Catalysed by nucleoside triphosphate diphosphatase: mazG (NCTC10697_01138); nucleoside triphosphate pyrophosphatase: maf (NCTC10697_03654).
Adenosine <=> Adenine. Adenosine + Orthophosphate <=> Adenine + alpha-D-Ribose 1-phosphate (R01561, EC 2.4.2.1). Catalysed by purine-nucleoside/S-methyl-5'-thioadenosine phosphorylase / adenosine deaminase: yfiH; purine/pyrimidine-nucleoside phosphorylase: NCTC10697_01630.
Xanthine => Xanthosine 5'-phosphate. Xanthosine 5'-phosphate + Diphosphate <=> Xanthine + 5-Phospho-alpha-D-ribose 1-diphosphate (R02142, EC 2.4.2.22, 2.4.2.8). Catalysed by hypoxanthine phosphoribosyltransferase: hpt; xanthine phosphoribosyltransferase: xpt.
Xanthosine 5'-phosphate => Xanthosine. Xanthosine 5'-phosphate + H2O <=> Xanthosine + Orthophosphate (R02719, EC 3.1.3.5). Catalysed by 5'-nucleotidase: NCTC10697_01435; 5'/3'-nucleotidase: surE.
Xanthosine <=> Xanthine. Xanthosine + Orthophosphate <=> Xanthine + alpha-D-Ribose 1-phosphate (R02297, EC 2.4.2.1). Catalysed by purine/pyrimidine-nucleoside phosphorylase: NCTC10697_01630.
ATP => AMP. ATP + H2O <=> AMP + Diphosphate (R00087, EC 3.6.1.9). Catalysed by nucleoside triphosphate diphosphatase: mazG.
GTP => GMP. GTP + H2O <=> GMP + Diphosphate (R00426, EC 3.6.1.9). Catalysed by nucleoside triphosphate diphosphatase: mazG.
UTP => UMP. UTP + H2O <=> UMP + Diphosphate (R00662, EC 3.6.1.9, 3.6.1.-). Catalysed by nucleoside triphosphate diphosphatase: mazG; nucleoside triphosphate pyrophosphatase: maf; UTP pyrophosphatase: NCTC10697_00351.
CTP => CMP. CTP + H2O <=> CMP + Diphosphate (R00515, EC 3.6.1.9, 3.6.1.-). Catalysed by nucleoside triphosphate diphosphatase: mazG; nucleoside triphosphate pyrophosphatase: maf.
XTP => Xanthosine 5'-phosphate. XTP + H2O <=> Xanthosine 5'-phosphate + Diphosphate (R02720, EC 3.6.1.66). Catalysed by XTP/dITP diphosphohydrolase: rdgB (NCTC10697_00290).
dIDP <=> dITP. ATP + dIDP <=> ADP + dITP (R03530, EC 2.7.4.6). Catalysed by nucleoside-diphosphate kinase: ndk.
dITP => 2'-Deoxyinosine 5'-phosphate. dITP + H2O <=> 2'-Deoxyinosine 5'-phosphate + Diphosphate (R03531, EC 3.6.1.66). Catalysed by XTP/dITP diphosphohydrolase: rdgB.
2'-Deoxyinosine 5'-phosphate => Deoxyinosine. 2'-Deoxyinosine 5'-phosphate + H2O <=> Deoxyinosine + Orthophosphate (R12958, EC 3.1.3.5). Catalysed by 5'-nucleotidase: NCTC10697_01435; 5'/3'-nucleotidase: surE.
IDP <=> ITP. ATP + IDP <=> ADP + ITP (R00722, EC 2.7.4.6). Catalysed by nucleoside-diphosphate kinase: ndk.
dAMP <=> dADP. ATP + dAMP <=> ADP + dADP (R01547, EC 2.7.4.3). Catalysed by adenylate kinase: adk.
dAMP => Deoxyadenosine. dAMP + H2O <=> Deoxyadenosine + Orthophosphate (R02088, EC 3.1.3.5). Catalysed by 5'-nucleotidase: NCTC10697_01435; 5'/3'-nucleotidase: surE.

[Modules complete in this genome]
Adenine ribonucleotide biosynthesis, IMP => ADP,ATP (M00049)
Guanine ribonucleotide biosynthesis, IMP => GDP,GTP (M00050)
Pyrimidine ribonucleotide biosynthesis, UMP => UDP/UTP,CDP/CTP (M00052)
Deoxyribonucleotide biosynthesis, ADP/GDP/CDP/UDP => dATP/dGTP/dCTP/dUTP (M00053)
Pyrimidine deoxyribonucleotide biosynthesis, UDP => dTTP (M00938)
Guanine ribonucleotide degradation, GMP => Urate (M00959)
Adenine ribonucleotide degradation, AMP => Urate (M00958)
